DNA replication - Mucilaginibacter sp. KACC 22063
KEGG pathway muci03030
Organism: Mucilaginibacter sp. KACC 22063 (Prokaryotes > Bacteria > Bacteroidota > Mucilaginibacter)
Derived from the reference map by orthology, which does not show that the pathway is active here.
Only part of this genome's gene assignments is listed here.
Class: Genetic Information Processing > Replication and repair

A complex network of interacting proteins and enzymes is required for DNA replication. Generally, DNA replication follows a multistep enzymatic pathway. At the DNA replication fork, a DNA helicase (DnaB or MCM complex) precedes the DNA synthetic machinery and unwinds the duplex parental DNA in cooperation with the SSB or RPA. On the leading strand, replication occurs continuously in a 5 to 3 direction, whereas on the lagging strand, DNA replication occurs discontinuously by synthesis and joining of short Okazaki fragments. In prokaryotes, the leading strand replication apparatus consists of a DNA polymerase (pol III core), a sliding clamp (beta), and a clamp loader (gamma delta complex). The DNA primase (DnaG) is needed to form RNA primers. Normally, during replication of the lagging-strand DNA template, an RNA primer is removed either by an RNase H or by the 5 to 3 exonuclease activity of DNA pol I, and the DNA ligase joins the Okazaki fragments. In eukaryotes, three DNA polymerases (alpha, delta, and epsilon) have been identified. DNA primase forms a permanent complex with DNA polymerase alpha. PCNA and RFC function as a clamp and a clamp loader. FEN 1 and RNase H1 remove the RNA from the Okazaki fragments and DNA ligase I joins the DNA.

## Genes
dnaN (PQ461_16550): DNA polymerase III subunit beta [K02338; EC 2.7.7.7]
